One subsystem of Path2Models BMID000000141238, a genome-scale metabolic model of Bacillus cereus subsp. cytotoxis (strain NVH 391-98): 29 reactions and 32 genes.
The model assigns no subsystems; reactions are grouped by the KEGG pathway of their KEGG reaction, so a group may be only a fragment of its pathway. Arrows are two-way because the pipeline did not curate directions.

reaction | equation | compartment | EC | gene rule | PMID
CDP-diacylglycerol:L-serine 3-phosphatidyltransferase | H(+) + CMP + 3-sn-phosphatidyl-L-serine ⇌ a CDP-diacylglycerol + L-serine | intracellular | 2.7.8.8 | pssA or MetaCyc_GH2A_1250_MONOMER | -
CTP:phosphatidate cytidyltransferase | H(+) + diphosphate(3-) + a CDP-diacylglycerol ⇌ H(+) + a 1,2-diacylglycerol-3-phosphate + CTP(3-) | intracellular | 2.7.7.41 | BCER98_RS12530 or MetaCyc_GH2A_2582_MONOMER | -
acyl-CoA:1-acyl-sn-glycerol-3-phosphate 2-O-acyltransferase | a 1,2-diacylglycerol-3-phosphate + CoA ⇌ 1-acyl-sn-glycerol 3-phosphate + acyl-CoA | intracellular | 2.3.1.51 | BCER98_RS01185 or BCER98_RS08560 or MetaCyc_GH2A_243_MONOMER or MetaCyc_GH2A_1756_MONOMER | -
acyl-CoA:sn-glycerol-3-phosphate 1-O-acyltransferase | CoA + 1-acyl-sn-glycerol 3-phosphate ⇌ acyl-CoA + sn-glycerol 3-phosphate(2-) | intracellular | 2.3.1.15 | plsY or plsX or MetaCyc_GH2A_2613_MONOMER | -
Phosphatidylglycerol cholinephosphohydrolase | H2O + sn-glycerol 3-phosphate(2-) ⇌ H(+) + 1,2-diacyl-sn-glycerol + sn-glycerol 3-phosphate(2-) | intracellular | 3.1.4.3 | cerA | -
ATP:1,2-diacylglycerol 3-phosphotransferase | H(+) + a 1,2-diacylglycerol-3-phosphate + ADP ⇌ ATP + 1,2-diacyl-sn-glycerol | intracellular | 2.7.1.107 | BCER98_RS15265 or MetaCyc_GH2A_3137_MONOMER or MetaCyc_GH2A_3590_MONOMER | -
Phosphatidylcholine cholinephosphohydrolase | H(+) + choline phosphate + 1,2-diacyl-sn-glycerol ⇌ a 1,2-diacyl-sn-glycero-3-phosphocholine + H2O | intracellular | 3.1.4.3 | cerA or MetaCyc_GH2A_655_MONOMER | -
Phosphatidylcholine phosphatidohydrolase | H(+) + a 1,2-diacylglycerol-3-phosphate + choline ⇌ a 1,2-diacyl-sn-glycero-3-phosphocholine + H2O | intracellular | 3.1.4.4 | - | -
Phosphatidylcholine 1-acylhydrolase | H(+) + 2-acylglycerophosphocholine + fatty acid anion ⇌ H(+) + a 1,2-diacyl-sn-glycero-3-phosphocholine + H2O | intracellular | 3.1.1.32 | - | -
Phosphatidylcholine 2-acylhydrolase | H(+) + fatty acid anion + 1-acylglycerophosphocholine ⇌ H(+) + a 1,2-diacyl-sn-glycero-3-phosphocholine + H2O | intracellular | 3.1.1.4 | - | -
Phosphatidylethanolamine ethanolaminephosphohydrolase | H2O + sn-glycero-3-phosphoethanolamine zwitterion ⇌ phosphoethanolamine + 1,2-diacyl-sn-glycerol | intracellular | 3.1.4.3 | cerA | -
1,2-diacyl-sn-glycerol 3-phosphate phosphohydrolase | 1,2-diacyl-sn-glycerol + phosphate ⇌ a 1,2-diacylglycerol-3-phosphate + H2O | intracellular | 3.1.3.4, 3.1.3.81 | BCER98_RS15265 | -
CTP:1,2-diacyl-sn-glycerol 3-phosphotransferase | H(+) + a 1,2-diacylglycerol-3-phosphate + CDP ⇌ 1,2-diacyl-sn-glycerol + CTP(3-) | intracellular | 2.7.1.174 | BCER98_RS15265 | -
CTP:sn-glycerol-3-phosphate cytidylyltransferase | H(+) + diphosphate(3-) + CDP-glycerol(2-) ⇌ H(+) + CTP(3-) + sn-glycerol 3-phosphate(2-) | intracellular | 2.7.7.39 | - | -
sn-Glycero-3-phosphoethanolamine glycerophosphohydrolase | H2O + sn-glycero-3-phosphoethanolamine zwitterion ⇌ H(+) + ethanolamine + sn-glycerol 3-phosphate(2-) | intracellular | 3.1.4.2, 3.1.4.46 | BCER98_RS02910 or BCER98_RS05590 or BCER98_RS11230 or BCER98_RS14470 or BCER98_RS19590 | -
L-1-phosphatidylethanolamine:L-serine phosphatidyltransferase | ethanolamine + 3-sn-phosphatidyl-L-serine ⇌ sn-glycero-3-phosphoethanolamine zwitterion + L-serine | intracellular | 2.7.8.29 | BCER98_RS15450 | -
1-Acyl-sn-glycero-3-phosphoethanolamine aldehydohydrolase | H2O + 1-acyl-sn-glycero-3-phosphoethanolamine ⇌ H(+) + sn-glycero-3-phosphoethanolamine zwitterion + fatty acid anion | intracellular | 3.1.1.5 | BCER98_RS17265 | -
L-2-Lysophosphatidylethanolamine aldehydohydrolase | H2O + 2-acyl-sn-glycero-3-phosphoethanolamine ⇌ sn-glycero-3-phosphoethanolamine zwitterion + fatty acid anion | intracellular | 3.1.1.5 | BCER98_RS17265 | -
R02744 | H2O + 2-acylglycerophosphocholine ⇌ H(+) + L-alpha-glycerophosphocholine + fatty acid anion | intracellular | 3.1.1.5 | BCER98_RS17265 | -
1-Acyl-sn-glycero-3-phosphocholine acylhydrolase | H2O + 1-acylglycerophosphocholine ⇌ L-alpha-glycerophosphocholine + fatty acid anion | intracellular | 3.1.1.4, 3.1.1.5 | BCER98_RS17265 | -
sn-Glycero-3-phosphocholine glycerophosphohydrolase | H2O + L-alpha-glycerophosphocholine ⇌ H(+) + sn-glycerol 3-phosphate(2-) + choline | intracellular | 3.1.4.2, 3.1.4.46 | BCER98_RS02910 or BCER98_RS05590 or BCER98_RS11230 or BCER98_RS14470 or BCER98_RS19590 | -
sn-Glycerol-3-phosphate:NAD+ 2-oxidoreductase | H(+) + NADH(2-) + glycerone phosphate ⇌ sn-glycerol 3-phosphate(2-) + NAD(+) | intracellular | 1.1.1.261, 1.1.1.8, 1.1.1.94 | BCER98_RS06565 | -
sn-Glycerol-3-phosphate:NADP+ 2-oxidoreductase | H(+) + NADPH + glycerone phosphate ⇌ NADP(+) + sn-glycerol 3-phosphate(2-) | intracellular | 1.1.1.261, 1.1.1.94 | BCER98_RS06565 or MetaCyc_GH2A_1340_MONOMER | -
sn-Glycerol-3-phosphate:(acceptor) 2-oxidoreductase | H(+) + sn-glycerol 3-phosphate(2-) + FAD ⇌ H(+) + FADH2 + glycerone phosphate | intracellular | 1.1.5.3, 1.1.99.5 | BCER98_RS04500 | -
CDP-diacylglycerol:sn-glycerol-3-phosphate 3-phosphatidyltransferase | H(+) + CMP + 3-(3-sn-phosphatidyl)-sn-glycerol 1-phosphate ⇌ a CDP-diacylglycerol + sn-glycerol 3-phosphate(2-) | intracellular | 2.7.8.5 | BCER98_RS02385 or pgsA or MetaCyc_GH2A_2541_MONOMER | -
CDP-diacylglycerol:phosphatidylglycerol 3-phosphatidyltransferase | H(+) + CMP + a cardiolipin ⇌ a CDP-diacylglycerol + sn-glycerol 3-phosphate(2-) | intracellular | 2.7.8.-, 2.7.8.5 | cls or cls or cls | -
R07390 | alditol + a cardiolipin ⇌ 2 sn-glycerol 3-phosphate(2-) | intracellular | 2.7.8.- | cls or cls or cls | -
Phosphatidylglycerophosphate phosphohydrolase | H2O + 3-(3-sn-phosphatidyl)-sn-glycerol 1-phosphate ⇌ sn-glycerol 3-phosphate(2-) + phosphate | intracellular | 3.1.3.27 | MetaCyc_GH2A_3690_MONOMER | -
Phsophatidyl-L-serine carboxy-lyase | H(+) + 3-sn-phosphatidyl-L-serine ⇌ CO(2) + sn-glycero-3-phosphoethanolamine zwitterion | intracellular | 4.1.1.65 | BCER98_RS15450 or MetaCyc_GH2A_3173_MONOMER | -

Subsystem: Glycerophospholipid metabolism